One subsystem of Saccharomyces_cerevisiae_(baker's_yeast)_SEED_model (yw595/SEED), a genome-scale metabolic model of Saccharomyces cerevisiae: 73 reactions and 36 genes.
The model file names no subsystems; reactions are grouped by the subsystem or pathway that their identifiers have in BiGG, VMH, KEGG or MetaCyc, so a group may be only a fragment of its pathway.

- ATP + AMP <-> 2 ADP in the cytosol. ATP:AMP phosphotransferase (EC 2.7.4.3), encoded by ADK1.
- ATP + AMP <-> 2 ADP in the cytosol. ATP:AMP phosphotransferase (EC 2.7.4.3), encoded by ADK1.
- ATP -> PPi + cAMP in the cytosol. ATP pyrophosphate-lyase (cyclizing) (EC 4.6.1.1), encoded by CYR1.
- H2O + cAMP -> AMP in the cytosol. Adenosine 3',5'-phosphate 5'-nucleotidohydrolase (EC 3.1.4.17), encoded by PDE2.
- H+ + 5'-Phosphoribosyl-4-carboxy-5-aminoimidazole -> CO2 + AIR in the cytosol. 1-(5-Phospho-D-ribosyl)-5-amino-4-imidazolecarboxylate carboxy-lyase (EC 4.1.1.21), encoded by ADE2.
- ATP + 5'-Phosphoribosylformylglycinamidine <-> ADP + Phosphate + H+ + AIR in the cytosol. 2-(Formamido)-N1-(5-phosphoribosyl)acetamidine cyclo-ligase (EC 6.3.3.1), encoded by ADE57.
- H2O + Allantoate <-> Urea + Ureidoglycolate in the cytosol. Allantoate amidinohydrolase (EC 3.5.3.4), encoded by DAL2.
- H2O + 2 H+ + Ureidoglycolate -> CO2 + 2 NH3 + Glyoxalate in the cytosol. Ureidoglycolate amidohydrolase (decarboxylating) (EC 3.5.1.116, 3.5.3.19), encoded by DAL3.
- H2O + AMP + H+ -> NH3 + IMP in the cytosol. AMP aminohydrolase (EC 3.5.4.6), encoded by AMD1.
- GTP + L-Aspartate + IMP -> Phosphate + GDP + 2 H+ + Adenylosuccinate in the cytosol. IMP:L-aspartate ligase (GDP-forming) (EC 6.3.4.4), encoded by ADE12.
- Adenylosuccinate <-> AMP + Fumarate in the cytosol. N6-(1,2-Dicarboxyethyl)AMP AMP-lyase (EC 4.3.2.2), encoded by ADE13.
- SAICAR <-> Fumarate + AICAR in the cytosol. 1-(5'-Phosphoribosyl)-5-amino-4-(N-succinocarboxamide)-imidazole (EC 4.3.2.2), encoded by ADE13.
- 10-Formyltetrahydrofolate + AICAR <-> Tetrahydrofolate + FAICAR in the cytosol. 10-Formyltetrahydrofolate:5'-phosphoribosyl-5-amino-4- (EC 2.1.2.3), encoded by ADE16.
- 10-Formyltetrahydrofolate + GAR <-> H+ + Tetrahydrofolate + N-Formyl-GAR in the cytosol. 10-Formyltetrahydrofolate:5'-phosphoribosylglycinamide (EC 2.1.2.2), encoded by ADE8.
- H2O + ATP + L-Glutamine + N-Formyl-GAR -> ADP + Phosphate + L-Glutamate + H+ + 5'-Phosphoribosylformylglycinamidine in the cytosol. 5'-Phosphoribosylformylglycinamide:L-glutamine amido-ligase (EC 6.3.5.3), encoded by ADE6.
- H2O + IMP <-> FAICAR in the cytosol. IMP 1,2-hydrolase (decyclizing) (EC 2.1.2.3, 3.5.4.10), encoded by ADE16.
- H2O + NAD + IMP <-> NADH + H+ + XMP in the cytosol. IMP:NAD+ oxidoreductase (EC 1.1.1.205), encoded by IMD3.
- H2O + ATP + L-Glutamine + XMP -> PPi + AMP + L-Glutamate + H+ + GMP in the cytosol. Xanthosine-5'-phosphate:L-glutamine amido-ligase (AMP-forming) (EC 6.3.5.2), encoded by GUA1.
- ATP + GMP <-> ADP + GDP in the cytosol. ATP:(d)GMP phosphotransferase (EC 2.7.4.8), encoded by GUK1.
- ATP + Guanosine <-> ADP + GMP in the cytosol. ATP:inosine 5'-phosphotransferase (EC 2.7.1.73), encoded by unknown gene.
- H2O + GMP -> Phosphate + H+ + Guanosine in the cytosol. Guanosine 5'-monophosphate phosphohydrolase (EC 3.1.3.5), encoded by unknown gene.
- H2O + Guanosine <-> D-Ribose + Guanine in the cytosol. Guanosine ribohydrolase (EC 3.2.2.1), encoded by URH1.
- H2O + Adenosine <-> D-Ribose + Adenine in the cytosol. Adenosine ribohydrolase (EC 3.2.2.1), encoded by URH1.
- H2O + H+ + Adenine -> NH3 + HYXN in the cytosol. Adenine aminohydrolase (EC 3.5.4.2), encoded by AAH1.
- PRPP + HYXN -> PPi + IMP in the cytosol. IMP:pyrophosphate phosphoribosyltransferase (EC 2.4.2.8), encoded by HPT1.
- ATP + Inosine <-> ADP + IMP in the cytosol. ATP:inosine 5'-phosphotransferase (EC 2.7.1.73), encoded by unknown gene.
- H2O + IMP -> Phosphate + H+ + Inosine in the cytosol. Inosine 5'-monophosphate phosphohydrolase (EC 3.1.3.5), encoded by ISN1.
- Phosphate + H+ + Inosine <-> HYXN + Ribose 1-phosphate in the cytosol. inosine:orthophosphate ribosyltransferase (EC 2.4.2.15), encoded by PNP1.
- Phosphate + H+ + Deoxyinosine <-> HYXN + deoxyribose-1-phosphate in the cytosol. Deoxyinosine:orthophosphate ribosyltransferase (EC 2.4.2.4), encoded by PNP1.
- Phosphate + H+ + Deoxyadenosine <-> Adenine + deoxyribose-1-phosphate in the cytosol. Deoxyadenosine:orthophosphate ribosyltransferase (EC 2.4.2.4), encoded by PNP1.
- PRPP + Adenine -> PPi + AMP in the cytosol. AMP:pyrophosphate phosphoribosyltransferase (EC 2.4.2.8), encoded by APT2.
- H2O + AMP <-> ribose-5-phosphate + Adenine in the cytosol. AMP phosphoribohydrolase (EC 3.2.2.4), encoded by AMD1.
- Phosphate + H+ + Adenosine <-> Adenine + Ribose 1-phosphate in the cytosol. Adenosine:orthophosphate ribosyltransferase (EC 2.4.2.1), encoded by PNP1.
- Phosphate + H+ + Adenosine <-> Adenine + Ribose 1-phosphate in the cytosol. Adenosine:orthophosphate ribosyltransferase (EC 2.4.2.1), encoded by PNP1.
- Phosphate + H+ + Guanosine <-> Guanine + Ribose 1-phosphate in the cytosol. guanosine:orthophosphate ribosyltransferase (EC 2.4.2.15), encoded by PNP1.
- H2O + H+ + Guanine -> NH3 + XAN in the cytosol. Guanine aminohydrolase (EC 3.5.4.3), encoded by GUD1.
- Phosphate + H+ + Xanthosine <-> XAN + Ribose 1-phosphate in the cytosol. Xanthosine:orthophosphate ribosyltransferase (EC 2.4.2.-, 2.4.2.1), encoded by PNP1.
- PRPP + XAN -> PPi + XMP in the cytosol. XMP:pyrophosphate phosphoribosyltransferase (EC 2.4.2.8), encoded by XPT1.
- H2O + XMP -> Phosphate + H+ + Xanthosine in the cytosol. Xanthosine 5'-phosphate phosphohydrolase (EC 3.1.3.5), encoded by unknown gene.
- Phosphate + H+ + Guanosine <-> Guanine + Ribose 1-phosphate in the cytosol. guanosine:orthophosphate ribosyltransferase (EC 2.4.2.15), encoded by PNP1.
- PRPP + Guanine -> PPi + GMP in the cytosol. GMP:pyrophosphate phosphoribosyltransferase (EC 2.4.2.7), encoded by HPT1.
- Phosphate + H+ + Deoxyguanosine <-> Guanine + deoxyribose-1-phosphate in the cytosol. Deoxyguanosine:orthophosphate ribosyltransferase (EC 2.4.2.4), encoded by PNP1.
- ATP + ADP <-> Phosphate + H+ + AppppA in the cytosol. ADP:ATP adenylyltransferase (EC 2.7.7.53), encoded by APA2.
- H2O + AppppA -> 2 ADP in the cytosol. P1,P4-Bis(5'-nucleosyl)-tetraphosphate nucleotidebisphosphohydrolase (EC 3.6.1.41), encoded by HNT2.
- H2O + ATP -> ADP + Phosphate + H+ in the cytosol. ATP phosphohydrolase (protein-secreting) (EC 3.6.1.3), encoded by unknown gene.
- ATP + dAMP <-> ADP + dADP in the cytosol. ATP:AMP phosphotransferase (EC 2.7.4.3), encoded by unknown gene.
- ATP + dADP <-> ADP + dATP in the cytosol. ATP:nucleoside-diphosphate phosphatransferase (EC 2.7.4.6), encoded by YNK1.
- ATP + dGMP <-> ADP + dGDP in the cytosol. ATP:(d)GMP phosphotransferase (EC 2.7.4.8), encoded by GUK1.
- ATP + dGDP <-> ADP + dGTP in the cytosol. ATP:nucleoside-diphosphate phosphatransferase (EC 2.7.4.6), encoded by YNK1.
- H2O + L-Glutamine + PRPP -> PPi + L-Glutamate + 5-Phosphoribosylamine in the cytosol. 5-Phosphoribosylamine:pyrophosphate phosphoribosyltransferase (EC 2.4.2.14), encoded by ADE4.
- ATP + Glycine + 5-Phosphoribosylamine -> ADP + Phosphate + H+ + GAR in the cytosol. 5-Phospho-D-ribosylamine:glycine ligase (ADP-forming) (EC 6.3.4.13), encoded by ADE57.
- H2O + ADP -> Phosphate + AMP + H+ in the cytosol. ATP pyrophosphohydrolase (EC 3.6.1.5), encoded by YND1.
- H2O + GDP -> Phosphate + H+ + GMP in the cytosol. GDP phosphohydrolase (EC 3.6.1.5), encoded by YND1.
- H2O + GDP -> Phosphate + H+ + GMP in the cytosol. GDP phosphohydrolase (EC 3.6.1.5), encoded by YND1.
- ATP + GDP <-> ADP + GTP in the cytosol. ATP:nucleoside-diphosphate phosphatransferase (EC 2.7.4.6), encoded by YNK1.
- ATP + IDP <-> ADP + ITP in the cytosol. ATP:nucleoside-diphosphate phosphatransferase (EC 2.7.4.6), encoded by YNK1.
- H2O + dAMP -> Phosphate + H+ + Deoxyadenosine in the cytosol. 2'-Deoxyadenosine 5'-monophosphate phosphohydrolase (EC 3.1.3.5), encoded by unknown gene.
- H2O + H+ + Deoxyadenosine -> NH3 + Deoxyinosine in the cytosol. Deoxyadenosine aminohydrolase (EC 3.5.4.4), encoded by AAH1.
- H2O + AMP -> Phosphate + H+ + Adenosine in the cytosol. Adenosine 5'-monophosphate phosphohydrolase (EC 3.1.3.5), encoded by unknown gene.
- H2O + H+ + Adenosine -> NH3 + Inosine in the cytosol. Adenosine aminohydrolase (EC 3.5.4.4), encoded by AAH1.
- ATP + Adenosine <-> ADP + AMP in the cytosol. ATP:adenosine 5'-phosphotransferase (EC 2.7.1.74), encoded by ADO1.
- H2O + dGMP -> Phosphate + H+ + Deoxyguanosine in the cytosol. 2'-Deoxyguanosine 5'-monophosphate phosphohydrolase (EC 3.1.3.5), encoded by unknown gene.
- H2O + GTP -> Phosphate + GDP + H+ in the cytosol. GTP phosphohydrolase (vesicle-releasing) (EC 3.6.1.5), encoded by unknown gene.
- H2O + cGMP -> GMP in the cytosol. Guanosine 3',5'-cyclic phosphate 5'-nucleotidohydrolase (EC 3.1.4.17), encoded by PDE2.
- ATP + L-Aspartate + 5'-Phosphoribosyl-4-carboxy-5-aminoimidazole -> ADP + Phosphate + 2 H+ + SAICAR in the cytosol. 1-(5-Phosphoribosyl)-5-amino-4-carboxyimidazole:L-aspartate ligase (EC 6.3.2.6), encoded by ADE1.
- ADP + trdrd -> H2O + dADP + trdox in the cytosol. Ribonucleotide reductase: ADP (EC 1.17.4.1), encoded by RNR2 and RNR3.
- ADP + trdrd -> H2O + dADP + trdox in the cytosol. Ribonucleotide reductase: ADP (EC 1.17.4.1), encoded by RNR2 and RNR3.
- GDP + trdrd -> H2O + dGDP + trdox in the cytosol. Ribonucleotide reductase: GDP (EC 1.17.4.1), encoded by TRX2.
- GDP + trdrd -> H2O + dGDP + trdox in the cytosol. Ribonucleotide reductase: GDP (EC 1.17.4.1), encoded by TRX2.
- ATP + trdrd -> H2O + dATP + trdox in the cytosol. Ribonucleotide reductase: ATP (EC 1.17.4.2), encoded by TRX2.
- GTP + trdrd -> H2O + dGTP + trdox in the cytosol. Ribonucleotide reductase: GTP (EC 1.17.4.2), encoded by TRX2.
- ATP + Sulfate + H+ <-> PPi + APS in the cytosol. ATP:sulfate adenylyltransferase (EC 2.7.7.4), encoded by MET3.
- ATP + APS <-> ADP + 3-phosphoadenylylsulfate in the cytosol. ATP:adenylylsulfate 3'-phosphotransferase (EC 2.7.1.25), encoded by MET14.

Subsystem: Purine metabolism